arginine biosynthesis II (acetyl cycle) in an organism or community that the file does not name
Subsystem of Oxford Tomato Core Model (cropsinsilico/ODE_FBA_Photosynthesis2021), a genome-scale metabolic model of an organism or community that the file does not name. It holds 7 reactions.

1. ACETYLGLUTKIN-RXN:Acetylglutamate kinase (ACETYLGLUTKIN_RXN_p), EC 2.7.2.8
   0.9 ATP + ACETYL-GLU + 0.1 H+ + 0.1 aATP -> 0.8 ADP + 0.2 aADP + N-ACETYL-GLUTAMYL-P  (plastid)

2. N-ACETYLGLUTPREDUCT-RXN:N-acetyl-γ-glutamyl-phosphate reductase (N_ACETYLGLUTPREDUCT_RXN_p), EC 1.2.1.38
   H+ + N-ACETYL-GLUTAMYL-P + NADPH -> NADP + CPD-469 + Pi  (plastid)

3. ACETYLORNTRANSAM-RXN:Acetylornithine aminotransferase (ACETYLORNTRANSAM_RXN_p), EC 2.6.1.11
   L-Glutamate + CPD-469 -> N-ALPHA-ACETYLORNITHINE + 2-KETOGLUTARATE  (plastid)

4. GLUTAMATE-N-ACETYLTRANSFERASE-RXN:Glutamate N-acetyltransferase (GLUTAMATE_N_ACETYLTRANSFERASE_RXN_p), EC 2.3.1.35
   N-ALPHA-ACETYLORNITHINE + L-Glutamate -> L-ORNITHINE + ACETYL-GLU  (plastid)

5. ORNCARBAMTRANSFER-RXN:Ornithine carbamoyltransferase (ORNCARBAMTRANSFER_RXN_p), EC 2.1.3.3
   CARBAMOYL-P + L-ORNITHINE <-> H+ + L-CITRULLINE + Pi  (plastid)

6. ARGSUCCINSYN-RXN:argininosuccinate synthetase (ARGSUCCINSYN_RXN_p), EC 6.3.4.5
   0.1 aATP + L-ASPARTATE + 0.9 ATP + L-CITRULLINE -> 0.45 bPPI + 1.55 H+ + L-ARGININO-SUCCINATE + 0.55 PPi + AMP  (plastid)

7. ARGSUCCINLYA-RXN:Argininosuccinate lyase (ARGSUCCINLYA_RXN_p), EC 4.3.2.1
   L-ARGININO-SUCCINATE -> 0.93 L-Arginine + Fumarate + 0.07 H+ + 0.07 ARG  (plastid)